1262953.0 (lanl/friendlyNets): Histidine metabolism
Organism: Ruminococcus sp. CAG:254
10 reactions and 10 genes.
The model file names no subsystems; reactions are grouped by the subsystem or pathway that their identifiers have in BiGG, VMH, KEGG or MetaCyc, so a group may be only a fragment of its pathway.

1. 5-Amino-2-oxopentanoate:2-oxoglutarate aminotransferase (rxn02320_c0), EC 2.6.1.9
   L-histidinol-phosphate + 2-Oxoglutarate ⇌ imidazole acetol-phosphate + L-Glutamate  (cytosol)
   Genes: CCZ84189.1

2. 1-(5-phospho-D-ribosyl)-ATP:diphosphate phospho-alpha-D-ribosyl-transferase (rxn00789_c0), EC 2.4.2.17
   ATP + PRPP → Phosphoribosyl-ATP + PPi + H+  (cytosol)
   Genes: CCZ83998.1 or CCZ83997.1

3. Phosphoribosyl-ATP pyrophosphohydrolase (rxn02834_c0), EC 3.6.1.31
   H2O + Phosphoribosyl-ATP → PPi + 2 H+ + Phosphoribosyl-AMP  (cytosol)
   Genes: CCZ84005.1

4. 1-(5-phospho-D-ribosyl)-AMP 1,6-hydrolase (rxn02835_c0), EC 3.5.4.19
   Phosphoribosyl-AMP + H2O ⇌ phosphoribosylformiminoaicar-phosphate  (cytosol)
   Genes: CCZ84005.1

5. N-(5'-Phospho-D-ribosylformimino)-5-amino-1- (5''-phospho-D-ribosyl)-4-imidazolecarboxamide ketol-isomerase (rxn03175_c0), EC 5.3.1.16
   H+ + phosphoribosylformiminoaicar-phosphate ⇌ phosphoribulosylformimino-AICAR-phosphate  (cytosol)
   Genes: CCZ84002.1

6. Imidazole-glycerol-3-phosphate synthase (rxn03135_c0), EC 2.4.2.-, 4.1.3.-, 4.3.2.10
   L-Glutamine + phosphoribulosylformimino-AICAR-phosphate → D-erythro-imidazol-glycerol-phosphate + L-Glutamate + 2 H+ + AICAR  (cytosol)
   Genes: CCZ84003.1 or CCZ84001.1

7. D-erythro-1-(Imidazol-4-yl)glycerol 3-phosphate hydro-lyase (rxn02473_c0), EC 4.2.1.19
   D-erythro-imidazol-glycerol-phosphate → H2O + imidazole acetol-phosphate  (cytosol)
   Genes: CCZ84000.1

8. L-Histidinol-phosphate phosphohydrolase (rxn02160_c0), EC 3.1.3.15
   H2O + L-histidinol-phosphate → L-Histidinol + Phosphate  (cytosol)
   Genes: CCZ83703.1

9. L-Histidinol:NAD+ oxidoreductase (rxn02159_c0), EC 1.1.1.23
   NAD + L-Histidinol ⇌ L-Histidinal + NADH + H+  (cytosol)
   Genes: CCZ83999.1

10. L-Histidinal:NAD+ oxidoreductase (rxn00863_c0), EC 1.1.1.23
   H2O + NAD + L-Histidinal → L-Histidine + NADH + 2 H+  (cytosol)
   Genes: CCZ83999.1

Genes: CCZ84189.1, CCZ83998.1, CCZ83997.1, CCZ83703.1, CCZ83999.1, CCZ84005.1, CCZ84002.1, CCZ84003.1, CCZ84001.1, CCZ84000.1